MetaCyc:vitamin E biosynthesis (tocopherols) in Arabidopsis thaliana
Subsystem of Model Exported from COBRA Toolbox (emilpaulitz/PCM), a genome-scale metabolic model of Arabidopsis thaliana. It holds 8 reactions and 5 genes.

1. 4-hydroxyphenylpyruvate:oxygen oxidoreductase (hydroxylating,decarboxylating); 1.13.11.27
   O2, oxygen + 3-(4-Hydroxyphenyl)pyruvate => CO2, carbon dioxide + Homogentisate  (chloroplast)
   Genes: PDS1

2. phytyl-diphosphate:homogentisate phytyltransferase (decarboxylating), EC 2.5.1.115
   [PR010401] Phytyl_diphosphate + Homogentisate => CO2, carbon dioxide + Diphosphate, Pyrophosphate + 2-Methyl-6-phytylquinol  (chloroplast)
   Genes: HPT1
   Note: Imported from aragem model, gpr from Uniprot

3. S-adenosyl-L-methionine:2-methyl-6-phytyl-1,4-benzoquinol C3-methyltransferase, EC 2.1.1.295
   S-Adenosylmethionine + 2-Methyl-6-phytylquinol <=> Adenosylhomocysteine + H+, proton + 2,3-Dimethyl-5-phytylquinol  (chloroplast)
   Genes: APG1

4. rxn07339
   S-Adenosylmethionine + beta-Tocopherol <=> Adenosylhomocysteine + H+, proton + alpha-Tocopherol  (chloroplast)
   Genes: unknown gene
   Note: Enzyme not yet characterized but beta-tocopherol can be produced and alpha-tocopherol is the most active vitamin E

5. gamma-tocopherol lyase (decyclizing), EC 5.5.1.24
   2,3-Dimethyl-5-phytylquinol <=> gamma-Tocopherol  (chloroplast)
   Genes: VTE1

6. S-adenosyl-L-methionine:gamma-tocopherol 5-O-methyltransferase, EC 2.1.1.95
   S-Adenosylmethionine + gamma-Tocopherol => Adenosylhomocysteine + H+, proton + alpha-Tocopherol  (chloroplast)
   Genes: G-TMT
   Note: Imported from aragem model, gpr from Uniprot

7. delta-tocopherol lyase (decyclizing), EC 5.5.1.24
   2-Methyl-6-phytylquinol <=> delta-Tocopherol  (chloroplast)
   Genes: VTE1

8. S-adenosyl-L-methionine:delta-tocopherol 5-O-methyltransferase, EC 2.1.1.95
   S-Adenosylmethionine + delta-Tocopherol => Adenosylhomocysteine + H+, proton + beta-Tocopherol  (chloroplast)
   Genes: G-TMT
   Note: Imported from aragem model, gpr from Uniprot

Genes: G-TMT, HPT1, APG1, VTE1, PDS1